lipid remodeling, cold stress in an organism or community that the file does not name
Subsystem of Model Exported from COBRA Toolbox (emilpaulitz/PCM), a genome-scale metabolic model of an organism or community that the file does not name. It holds 5 reactions.

1. phytyl ester synthase, EC 2.3.1.-
   [FA0706] 16:0-acp [Hexadecanoyl-[acyl-carrier-protein]] [chloroplast] + [GL0201] DG(16:0/16:0) [chloroplastMembrane] → holo-[acyl-carrier-protein] [chloroplast] + [GL0301] TG(16:0/16:0/16:0) [plastoglobuli]

2. phytyl ester synthase, EC 2.3.1.-
   [FA0706] 16:0-acp [Hexadecanoyl-[acyl-carrier-protein]] [chloroplast] + [GL0201] DG(18:1(9Z)_18:2(9Z,12Z)) [chloroplastMembrane] → holo-[acyl-carrier-protein] [chloroplast] + [GL0301] TG(16:0_18:1(9Z)_18:2(9Z,12Z)) [plastoglobuli]

3. phytyl ester synthase, EC 2.3.1.-
   [FA0706] 16:0-acp [Hexadecanoyl-[acyl-carrier-protein]] [chloroplast] + [GL0201] DG(18:1(9Z)/16:0), prokaryotic [chloroplastMembrane] → holo-[acyl-carrier-protein] [chloroplast] + [GL0301] TG(16:0_16:0_18:1(9Z)) [plastoglobuli]

4. phytyl ester synthase, EC 2.3.1.-
   [FA0706] 18:0-acp [Stearoyl-(acyl-carrier-protein)] [chloroplast] + [GL0201] DG(18:1(9Z)_18:2(9Z,12Z)) [chloroplastMembrane] → holo-[acyl-carrier-protein] [chloroplast] + [GL0301] TG(18:1(9Z)/18:2(9Z,12Z)/18:0) [plastoglobuli]

5. galactolipid galactosyltransferase, EC 2.4.1.184
   [GL0501] MGDG(18:1(9Z)/18:2(9Z,12Z)) + [GL0501] MGDG(18:3(9Z,12Z,15Z)/16:3(7Z,10Z,13Z)), prokaryotic → [GL0501] DGDG(18:1(9Z)_18:2(9Z,12Z)) + [GL0201] DG(18:3(9Z,12Z,15Z)/16:3(7Z,10Z,13Z)), prokaryotic  (chloroplastMembrane)